Gut microbiome atlas model msp_0229: Galactose metabolism
Organism: Prevotella sp. 885 (metagenomic species pangenome msp_0229)
18 reactions.
The model file names no subsystems; reactions are grouped by the subsystem or pathway that their identifiers have in BiGG, VMH, KEGG or MetaCyc, so a group may be only a fragment of its pathway.

reaction | equation | compartment | EC | gene rule | PMID
rxn00214: UDPglucose 4-epimerase | UDP-glucose <-> UDP-galactose | cytosol | 5.1.3.2 | - | -
rxn00819: Galactosylglycerol galactohydrolase | H2O + Galactosylglycerol -> Glycerol + Galactose | cytosol | 3.2.1.22 | - | -
rxn00808: ATP:D-galactose 1-phosphotransferase | ATP + Galactose -> ADP + D-Galactose 1-phosphate | cytosol | 2.7.1.6 | - | -
rxn00890: 1-alpha-D-Galactosyl-myo-inositol galactohydrolase | H2O + Galactinol -> Galactose + L-Inositol | cytosol | 3.2.1.22 | - | -
rxn00977: Epimelibiose galactohydrolase | H2O + Epimelibiose -> Galactose + D-Mannose | cytosol | 3.2.1.22 | - | -
rxn02093: Melibiitol galactohydrolase | H2O + Melibiitol -> Galactose + Sorbitol | cytosol | 3.2.1.22 | - | -
rxn02596: a-galactosidase (stachyose) | H2O + Stachyose -> Galactose + Melitose | cytosol | 3.2.1.22 | - | -
rxn00818: Raffinose galactohydrolase | H2O + Melitose -> Sucrose + Galactose | cytosol | 3.2.1.22 | - | -
rxn00575: alpha-D-Glucoside glucohydrolase | H2O + Sucrose -> D-Glucose + D-Fructose | cytosol | 3.2.1.20, 3.2.1.26, 3.2.1.48 | - | -
rxn03838 | H2O + Manninotriose -> Galactose + Melibiose | cytosol | 3.2.1.22 | - | -
rxn00817: alpha-D-Glucoside glucohydrolase | H2O + Melibiose -> D-Glucose + Galactose | cytosol | 3.2.1.20, 3.2.1.22 | - | -
rxn03856: Galactitol-1-phosphate:NAD oxidoreductase | NAD + Galactitol 1-phosphate <-> NADH + H+ + D-Tagatose 6-phosphate | cytosol | 1.1.1.251 | - | -
rxn02314: ATP:D-tagatose-6-phosphate 1-phosphotransferase | ATP + D-Tagatose 6-phosphate -> ADP + D-Tagatose 1,6-biphosphate | cytosol | 2.7.1.11, 2.7.1.144, 2.7.1.145, 2.7.1.56 | - | -
rxn02317: ITP:D-Tagatose 6-phosphate 1-phosphotransferase | ITP + D-Tagatose 6-phosphate <-> IDP + D-Tagatose 1,6-biphosphate | cytosol | 2.7.1.11 | - | -
rxn02315: CTP:D-Tagatose 6-phosphate 1-phosphotransferase | CTP + D-Tagatose 6-phosphate -> CDP + D-Tagatose 1,6-biphosphate | cytosol | 2.7.1.11 | - | -
rxn02316: UTP:D-Tagatose 6-phosphate 1-phosphotransferase | UTP + D-Tagatose 6-phosphate -> UDP + D-Tagatose 1,6-biphosphate | cytosol | 2.7.1.11 | - | -
rxn11878: Protein-N(pai)-phosphohistidine:N-Acetyl-D-galactosamine | H+ + N-Acetyl-D-chondrosamine + Protein N-pros-phosphohistidine -> N-Acetyl-D-galactosamine 6-phosphate + Protein histidine | cytosol | 2.7.1.69 | - | -
rxn11879: Protein-N(pai)-phosphohistidine:D-Galactosamine | H+ + D-Chondrosamine + Protein N-pros-phosphohistidine -> D-Galactosamine 6-phosphate + Protein histidine | cytosol | 2.7.1.69 | - | -